Pathway: Cysteine and methionine metabolism - Devosia sp. D6-9
KEGG pathway devd00270
Organism: Devosia sp. D6-9 (Prokaryotes > Bacteria > Alphaproteobacteria > Devosia)
Genes are placed on KEGG's reference pathway by orthology. The organism may not use every step.
Only part of this genome's gene assignments is listed here.
Class: Metabolism > Amino acid metabolism

Cysteine and methionine are sulfur-containing amino acids. Cysteine is synthesized from serine through different pathways in different organism groups. In bacteria and plants, cysteine is converted from serine (via acetylserine) by transfer of hydrogen sulfide. In animals, methionine-derived homocysteine is used as sulfur source and its condensation product with serine (cystathionine) is converted to cysteine. Cysteine is metabolized to pyruvate in multiple routes. Methionine is an essential amino acid, which animals cannot synthesize. In bacteria and plants, methionine is synthesized from aspartate. S-Adenosylmethionine (SAM), synthesized from methionine and ATP, is a methyl group donor in many important transfer reactions including DNA methylation for regulation of gene expression. SAM may also be used to regenerate methionine in the methionine salvage pathway.

## Reactions
- 5'-Methylthioadenosine => S-Methyl-5-thio-D-ribose 1-phosphate. 5'-Methylthioadenosine + Orthophosphate <=> Adenine + S-Methyl-5-thio-D-ribose 1-phosphate (R01402, EC 2.4.2.28). Catalysed by purine-nucleoside/S-methyl-5'-thioadenosine phosphorylase / adenosine deaminase: pgeF (GHV40_06395).
- L-Cystathionine => L-Homocysteine. L-Cystathionine + H2O <=> L-Homocysteine + Ammonia + Pyruvate (R01286, EC 4.4.1.13). Catalysed by cysteine-S-conjugate beta-lyase: metC (GHV40_10900).
- L-Homocysteine => L-Methionine. 5-Methyltetrahydrofolate + L-Homocysteine <=> Tetrahydrofolate + L-Methionine (R00946, EC 2.1.1.13). Catalysed by 5-methyltetrahydrofolate--homocysteine methyltransferase: metH (GHV40_11575).
- L-Homocysteine => L-Methionine. 5-Methyltetrahydropteroyltri-L-glutamate + L-Homocysteine <=> Tetrahydropteroyltri-L-glutamate + L-Methionine (R04405, EC 2.1.1.14). Catalysed by 5-methyltetrahydropteroyltriglutamate--homocysteine methyltransferase: metE (GHV40_12670).
- L-Serine <=> O-Acetyl-L-serine. L-Serine + Acetyl-CoA <=> O-Acetyl-L-serine + CoA (R00586, EC 2.3.1.30). Catalysed by serine O-acetyltransferase: cysE (GHV40_08740).
- 5'-Methylthioadenosine => 5'-S-Methyl-5'-thioinosine. 5'-Methylthioadenosine + H2O <=> 5'-S-Methyl-5'-thioinosine + Ammonia (R09660, EC 3.5.4.31). Catalysed by 5-methylthioadenosine/S-adenosylhomocysteine deaminase: GHV40_00450.
- S-Inosyl-L-homocysteine => S-Adenosyl-L-homocysteine. S-Adenosyl-L-homocysteine + H2O <=> S-Inosyl-L-homocysteine + Ammonia (R00193, EC 3.5.4.28). Catalysed by 5-methylthioadenosine/S-adenosylhomocysteine deaminase: GHV40_00450.
- O-Succinyl-L-homoserine => L-Homocysteine. O-Succinyl-L-homoserine + Hydrogen sulfide <=> L-Homocysteine + Succinate (R01288, EC 2.5.1.-). Catalysed by O-succinylhomoserine sulfhydrylase: metZ (GHV40_17965).
- L-Cysteine <=> Pyruvate. L-Cysteine + H2O <=> Hydrogen sulfide + Pyruvate + Ammonia (R00782, EC 4.4.1.13). Catalysed by cysteine-S-conjugate beta-lyase: metC.
- 3-Sulfino-L-alanine => 3-Sulfinylpyruvate. 3-Sulfino-L-alanine + 2-Oxoglutarate <=> 3-Sulfinylpyruvate + L-Glutamate (R02619, EC 2.6.1.1). Catalysed by aspartate aminotransferase: GHV40_17125.
- L-Cysteine <=> Mercaptopyruvate. L-Cysteine + 2-Oxoglutarate <=> Mercaptopyruvate + Glutamate (R00896, EC 2.6.1.1). Catalysed by aspartate aminotransferase: GHV40_17125.
- L-Cysteate <=> 3-Sulfopyruvate. L-Cysteate + 2-Oxoglutarate <=> 3-Sulfopyruvate + L-Glutamate (R02433, EC 2.6.1.1). Catalysed by aspartate aminotransferase: GHV40_17125.
- L-Cysteine <=> D-Cysteine (R00903, EC 5.1.1.10). Catalysed by amino-acid racemase: GHV40_02160.
- L-Cystine => Thiocysteine. L-Cystine + H2O <=> Pyruvate + Ammonia + Thiocysteine (R02408, EC 4.4.1.13). Catalysed by cysteine-S-conjugate beta-lyase: metC.
- (2R)-3-Sulfolactate <=> 3-Sulfopyruvate. (2R)-3-Sulfolactate + NAD+ <=> 3-Sulfopyruvate + NADH + H+ (R07136, EC 1.1.1.37). Catalysed by malate dehydrogenase: mdh (GHV40_01435).

## Modules complete in this genome
- Cysteine biosynthesis, serine => cysteine (M00021)
